newOryzae (nachonase/corOryzae): Folate biosynthesis
Organism: an organism or community that the file does not name
27 reactions and 31 genes.

1. 5,10-methylenetetrahydrofolate:NAD+ oxidoreductase, EC 1.5.1.15
   5,10-methylenetetrahydrofolate + nad(+) => 5,10-methenyltetrahydrofolate + nadh  (cytosol)
   Genes: OAory_01008680 or OAory_01052370
   Note: Included by getModelFromHomology

2. 5-methyltetrahydrofolate:NADP+ oxidoreductase, EC 1.5.1.20
   5,10-methylenetetrahydrofolate + nadph => 5-methyltetrahydrofolate + nadp(+)  (mitochondria)
   Genes: OAory_01033810 or OAory_01082260
   Note: Included by getModelFromHomology

3. 5,6,7,8-tetrahydrofolate:NADP+ oxidoreductase, EC 1.5.1.3
   nadp(+) + dihydrofolate <=> nadph + folates  (mitochondria)
   Genes: OAory_01022350
   Note: Included by getModelFromHomology

4. 5,10-methylenetetrahydrofolate:NADP+ oxidoreductase, EC 1.5.1.5
   5,10-methylenetetrahydrofolate + nadp(+) => nadph + 5,10-methenyltetrahydrofolate  (mitochondria)
   Genes: OAory_01002190
   Note: additional rxns from iNR1329 model

5. 10-formyltetrahydrofolate amidohydrolase, EC 3.5.1.10
   10-formyltetrahydrofolate + h2o => formate + tetrahydrofolate  (cytosol)
   Genes: OAory_01026090
   Note: Included by getModelFromHomology

6. 5,10-methylenetetrahydrofolate:glycine hydroxymethyltransferase, EC 2.1.2.1
   5,10-methylenetetrahydrofolate + glycine + h2o <=> l-serine + tetrahydrofolate  (cytosol)
   Genes: OAory_01002990 or OAory_01094810
   Note: Included by getModelFromHomology

7. Folylpolyglutamate synthetase, EC 6.3.2.17
   atp + l-glutamate + tetrahydrofolate <=> adp + phosphate + tetrahydrofolyl-(glu)n  (cytosol)
   Genes: OAory_01028910 or OAory_01030280 or OAory_01051100
   Note: Included by getModelFromHomology

8. 5,10-methylenetetrahydrofolate:glycine hydroxymethyltransferase, EC 2.1.2.1
   5,10-methylenetetrahydrofolate + glycine + h2o <=> l-serine + tetrahydrofolate  (mitochondria)
   Genes: OAory_01002990 or OAory_01094810
   Note: Included by getModelFromHomology

9. formate:tetrahydrofolate ligase (ADP-forming), EC 6.3.4.3
   atp + formate + tetrahydrofolate => adp + phosphate + 10-formyltetrahydrofolate  (mitochondria)
   Genes: OAory_01002190
   Note: additional rxns from iNR1329 model

10. 5-formyltetrahydrofolate cyclo-ligase, EC 6.3.3.2
   atp + 10-formyltetrahydrofolate => 5-methyltetrahydrofolate + adp + phosphate  (mitochondria)
   Genes: OAory_01009980
   Note: additional rxns from iNR1329 model

11. Methylenetetrahydrofolate dehydrogenase (NADP), EC 3.5.4.9
   10-formyltetrahydrofolate => h2o + 5,10-methenyltetrahydrofolate  (mitochondria)
   Genes: OAory_01002190
   Note: Included by getModelFromHomology

12. Methionyl-tRNA formyltransferase, EC 2.1.2.9
   h2o + l-methionyl-trna(met) + 10-formyltetrahydrofolate => tetrahydrofolate + n-formylmethionyl-trna(fmet)  (mitochondria)
   Genes: OAory_01059820 or OAory_01065740
   Note: Included by getModelFromHomology

13. adenylyl-molybdopterin:molybdate molybdate transferase (AMP-forming), EC 2.10.1.1
   molybdate + adenylated molybdopterin => amp + h2o + molybdoenzyme molybdenum cofactor  (cytosol)
   Genes: OAory_01075260 or OAory_01100100
   Note: Included by getModelFromHomology

14. L-cysteine:molybdenum cofactor sulfurtransferase, EC 2.8.1.9
   l-cysteine + reduced acceptor + molybdoenzyme molybdenum cofactor => h2o + l-alanine + acceptor + thio-molybdenum cofactor  (cytosol)
   Genes: OAory_01027850
   Note: Included by getModelFromHomology

15. chorismate:L-glutamine aminotransferase, EC 2.6.1.85, 6.3.5.8
   chorismate + l-glutamine => l-glutamate + 4-amino-4-deoxychorismate  (cytosol)
   Genes: OAory_01014790
   Note: additional rxns from iNR1329 model

16. 4-amino-4-deoxychorismate pyruvate-lyase, EC 4.1.3.38
   4-amino-4-deoxychorismate => 4-aminobenzoate + pyruvate  (cytosol)
   Genes: OAory_01020820
   Note: Included by getModelFromHomology

17. Dihydroneopterin aldolase, EC 2.5.1.15
   2-amino-6-(hydroxymethyl)-7,8-dihydropteridin-4-ol + 4-aminobenzoate => dihydropteroate  (cytosol)
   Genes: OAory_01092760
   Note: Included by getModelFromHomology

18. 7,8-dihydropteroate:L-glutamate ligase (ADP-forming), EC 6.3.2.12, 6.3.2.17
   atp + dihydropteroate + l-glutamate => adp + dihydrofolate + phosphate  (cytosol)
   Genes: OAory_01028910 or OAory_01030280 or OAory_01051100
   Note: Included by getModelFromHomology

19. Dihydrofolate reductase, EC 1.5.1.3
   dihydrofolate + nadph => nadp(+) + tetrahydrofolate  (cytosol)
   Genes: OAory_01099280
   Note: Included by getModelFromHomology

20. 10-formyltetrahydrofolate:5'-phosphoribosylglycinamide formyltransferase, EC 2.1.2.2
   10-formyltetrahydrofolate + n(1)-(5-phospho-d-ribosyl)glycinamide => n(2)-formyl-n(1)-(5-phospho-d-ribosyl)glycinamide + tetrahydrofolate  (cytosol)
   Genes: OAory_01091900
   Note: additional rxns from iNR1329 model

21. 5-formyltetrahydrofolate cyclo-ligase, EC 6.3.3.2
   10-formyltetrahydrofolate + atp => 5-methyltetrahydrofolate + adp + phosphate  (cytosol)
   Genes: OAory_01009980
   Note: Included by getModelFromHomology

22. GTP cyclohydrolase I, EC 3.5.4.16
   gtp => 7,8-dihydroneopterin 3'-triphosphate + formate  (cytosol)
   Genes: OAory_01082580 or OAory_01106520
   Note: Included by getModelFromHomology

23. 2-amino-4-hydroxy-6-(erythro-1,2,3-trihydroxypropyl)dihydropteridine triphosphate phosphohydrolase (alkaline optimum), EC 3.1.3.1
   7,8-dihydroneopterin 3'-triphosphate => 7,8-dihydroneopterin + 3 phosphate  (cytosol)
   Genes: OAory_01011500 or OAory_01027730 or OAory_01069870 or OAory_01078900
   Note: Included by getModelFromHomology

24. 2-amino-4-hydroxy-6-(D-erythro-1,2,3-trihydroxypropyl)-7,8-dihydropteridine glycolaldehyde-lyase, EC 4.1.2.25
   7,8-dihydroneopterin => 2-amino-6-(hydroxymethyl)-7,8-dihydropteridin-4-ol + glycolaldehyde  (cytosol)
   Genes: OAory_01092760
   Note: Included by getModelFromHomology

25. ATP:2-amino-4-hydroxy-6-hydroxymethyl-7,8-dihydropteridine 6'-pyrophosphotransferase, EC 2.7.6.3
   2-amino-6-(hydroxymethyl)-7,8-dihydropteridin-4-ol + atp => (2-amino-4-hydroxy-7,8-dihydropteridin-6-yl)methyl trihydrogen diphosphate + amp  (cytosol)
   Genes: OAory_01092760
   Note: Included by getModelFromHomology

26. 7,8-dihydroneopterin-3'-triphosphate phosphohydrolase (alkaline optimum), EC 3.1.3.1
   7,8-dihydroneopterin 3'-triphosphate + 3 h2o => 7,8-dihydroneopterin + 3 phosphate  (cytosol)
   Genes: OAory_01027730 or OAory_01069870 or OAory_01081950
   Note: Included by getModelFromHomology

27. Dihydrofolate reductase, EC 1.5.1.3
   nadph + dihydrofolate => nadp(+) + tetrahydrofolate  (mitochondria)
   Genes: OAory_01093920
   Note: Included by getModelFromHomology